Uteroglobin (gene SCGB1A1, UniProt P11684, HMDBP10987, locus 11q12.3-q13.1); also called CC10, CCPBP, Clara cell phospholipid-binding protein, Clara cells 10 kDa secretory protein, Secretoglobin family 1A member 1, UP-1, UP1, Urinary protein 1, Urine protein 1 (part 7 of 10)

Organism: Homo sapiens

Associated metabolites
PC(22:0/20:4(8Z,11Z,14Z,17Z)-2OH(5S,6R)); PC(22:0/20:5(5Z,8Z,10E,14Z,17Z)-OH(12)); PC(22:0/20:5(5Z,8Z,11Z,14Z,16E)-OH(18)); PC(22:0/20:5(5Z,8Z,11Z,14Z,16E)-OH(18R)); PC(22:0/20:5(6E,8Z,11Z,14Z,17Z)-OH(5)); PC(22:0/20:5(7Z,9Z,11E,13E,17Z)-3OH(5,6,15)); PC(22:0/22:5(4Z,7Z,10Z,13Z,19Z)-O(16,17)); PC(22:0/22:6(4Z,7Z,10Z,12E,16Z,19Z)-OH(14)); PC(22:0/22:6(4Z,7Z,10Z,13E,15E,19Z)-OH(17)); PC(22:0/22:6(4Z,7Z,11E,13Z,15E,19Z)-2OH(10S,17)); PC(22:0/22:6(4Z,8Z,10Z,13Z,16Z,19Z)-OH(7)); PC(22:0/22:6(5Z,7Z,10Z,13Z,16Z,19Z)-OH(4)); PC(22:0/22:6(5Z,8E,10Z,13Z,15E,19Z)-2OH(7S, 17S)); PC(22:0/5-iso PGF2VI); PC(22:0/6 keto-PGF1alpha); PC(22:0/LTE4); PC(22:0/PGD1); PC(22:0/PGD2); PC(22:0/PGE1); PC(22:0/PGE2); PC(22:0/PGF1alpha); PC(22:0/PGF2alpha); PC(22:0/PGJ2); PC(22:0/TXB2); PC(22:1(13Z)/18:1(12Z)-2OH(9,10)); PC(22:1(13Z)/18:1(12Z)-O(9S,10R)); PC(22:1(13Z)/18:1(9Z)-O(12,13)); PC(22:1(13Z)/18:2(10E,12Z)+=O(9)); PC(22:1(13Z)/18:2(9Z,11E)+=O(13)); PC(22:1(13Z)/18:3(10,12,15)-OH(9)); PC(22:1(13Z)/18:3(9,11,15)-OH(13)); PC(22:1(13Z)/20:3(5Z,11Z,14Z)-O(8,9)); PC(22:1(13Z)/20:3(5Z,8Z,11Z)-O(14R,15S)); PC(22:1(13Z)/20:3(5Z,8Z,14Z)-O(11S,12R)); PC(22:1(13Z)/20:3(6,8,11)-OH(5)); PC(22:1(13Z)/20:3(8Z,11Z,14Z)-2OH(5,6)); PC(22:1(13Z)/20:3(8Z,11Z,14Z)-O(5,6)); PC(22:1(13Z)/20:4(5E,8Z,12Z,14Z)-OH(11R)); PC(22:1(13Z)/20:4(5Z,7E,11Z,14Z)-OH(9)); PC(22:1(13Z)/20:4(5Z,8Z,10E,14Z)-OH(12S)); PC(22:1(13Z)/20:4(5Z,8Z,11Z,13E)+=O(15)); PC(22:1(13Z)/20:4(5Z,8Z,11Z,13E)-OH(15S)); PC(22:1(13Z)/20:4(5Z,8Z,11Z,14Z)-OH(16R)); PC(22:1(13Z)/20:4(5Z,8Z,11Z,14Z)-OH(17)); PC(22:1(13Z)/20:4(5Z,8Z,11Z,14Z)-OH(18R)); PC(22:1(13Z)/20:4(5Z,8Z,11Z,14Z)-OH(19S)); PC(22:1(13Z)/20:4(5Z,8Z,11Z,14Z)-OH(20)); PC(22:1(13Z)/20:4(6E,8Z,11Z,13E)-2OH(5S,15S)); PC(22:1(13Z)/20:4(6E,8Z,11Z,14Z)+=O(5)); PC(22:1(13Z)/20:4(6E,8Z,11Z,14Z)-OH(5S)); PC(22:1(13Z)/20:4(6Z,8E,10E,14Z)-2OH(5S,12R)); PC(22:1(13Z)/20:4(7E,9E,11Z,13E)-3OH(5S,6R,15S)); PC(22:1(13Z)/20:4(8Z,11Z,14Z,17Z)-2OH(5S,6R)); PC(22:1(13Z)/20:5(5Z,8Z,10E,14Z,17Z)-OH(12)); PC(22:1(13Z)/20:5(5Z,8Z,11Z,14Z,16E)-OH(18)); PC(22:1(13Z)/20:5(5Z,8Z,11Z,14Z,16E)-OH(18R)); PC(22:1(13Z)/20:5(6E,8Z,11Z,14Z,17Z)-OH(5)); PC(22:1(13Z)/20:5(7Z,9Z,11E,13E,17Z)-3OH(5,6,15)); PC(22:1(13Z)/22:5(4Z,7Z,10Z,13Z,19Z)-O(16,17)); PC(22:1(13Z)/22:6(4Z,7Z,10Z,12E,16Z,19Z)-OH(14)); PC(22:1(13Z)/22:6(4Z,7Z,10Z,13E,15E,19Z)-OH(17)); PC(22:1(13Z)/22:6(4Z,7Z,11E,13Z,15E,19Z)-2OH(10S,17)); PC(22:1(13Z)/22:6(4Z,8Z,10Z,13Z,16Z,19Z)-OH(7)); PC(22:1(13Z)/22:6(5Z,7Z,10Z,13Z,16Z,19Z)-OH(4)); PC(22:1(13Z)/22:6(5Z,8E,10Z,13Z,15E,19Z)-2OH(7S, 17S)); PC(22:1(13Z)/5-iso PGF2VI); PC(22:1(13Z)/6 keto-PGF1alpha); PC(22:1(13Z)/LTE4); PC(22:1(13Z)/PGD1); PC(22:1(13Z)/PGD2); PC(22:1(13Z)/PGE1); PC(22:1(13Z)/PGE2); PC(22:1(13Z)/PGF1alpha); PC(22:1(13Z)/PGF2alpha); PC(22:1(13Z)/PGJ2); PC(22:1(13Z)/TXB2); PC(22:2(13Z,16Z)/18:1(12Z)-2OH(9,10)); PC(22:2(13Z,16Z)/18:1(12Z)-O(9S,10R)); PC(22:2(13Z,16Z)/18:1(9Z)-O(12,13)); PC(22:2(13Z,16Z)/18:2(10E,12Z)+=O(9)); PC(22:2(13Z,16Z)/18:2(9Z,11E)+=O(13)); PC(22:2(13Z,16Z)/18:3(10,12,15)-OH(9)); PC(22:2(13Z,16Z)/18:3(9,11,15)-OH(13)); PC(22:2(13Z,16Z)/20:3(5Z,11Z,14Z)-O(8,9)); PC(22:2(13Z,16Z)/20:3(5Z,8Z,11Z)-O(14R,15S)); PC(22:2(13Z,16Z)/20:3(5Z,8Z,14Z)-O(11S,12R)); PC(22:2(13Z,16Z)/20:3(6,8,11)-OH(5)); PC(22:2(13Z,16Z)/20:3(8Z,11Z,14Z)-2OH(5,6)); PC(22:2(13Z,16Z)/20:3(8Z,11Z,14Z)-O(5,6)); PC(22:2(13Z,16Z)/20:4(5E,8Z,12Z,14Z)-OH(11R)); PC(22:2(13Z,16Z)/20:4(5Z,7E,11Z,14Z)-OH(9)); PC(22:2(13Z,16Z)/20:4(5Z,8Z,10E,14Z)-OH(12S)); PC(22:2(13Z,16Z)/20:4(5Z,8Z,11Z,13E)+=O(15)); PC(22:2(13Z,16Z)/20:4(5Z,8Z,11Z,13E)-OH(15S)); PC(22:2(13Z,16Z)/20:4(5Z,8Z,11Z,14Z)-OH(16R)); PC(22:2(13Z,16Z)/20:4(5Z,8Z,11Z,14Z)-OH(17)); PC(22:2(13Z,16Z)/20:4(5Z,8Z,11Z,14Z)-OH(18R)); PC(22:2(13Z,16Z)/20:4(5Z,8Z,11Z,14Z)-OH(19S)); PC(22:2(13Z,16Z)/20:4(5Z,8Z,11Z,14Z)-OH(20)); PC(22:2(13Z,16Z)/20:4(6E,8Z,11Z,13E)-2OH(5S,15S)); PC(22:2(13Z,16Z)/20:4(6E,8Z,11Z,14Z)+=O(5)); PC(22:2(13Z,16Z)/20:4(6E,8Z,11Z,14Z)-OH(5S)); PC(22:2(13Z,16Z)/20:4(6Z,8E,10E,14Z)-2OH(5S,12R)); PC(22:2(13Z,16Z)/20:4(7E,9E,11Z,13E)-3OH(5S,6R,15S)); PC(22:2(13Z,16Z)/20:4(8Z,11Z,14Z,17Z)-2OH(5S,6R)); PC(22:2(13Z,16Z)/20:5(5Z,8Z,10E,14Z,17Z)-OH(12)); PC(22:2(13Z,16Z)/20:5(5Z,8Z,11Z,14Z,16E)-OH(18)); PC(22:2(13Z,16Z)/20:5(5Z,8Z,11Z,14Z,16E)-OH(18R)); PC(22:2(13Z,16Z)/20:5(6E,8Z,11Z,14Z,17Z)-OH(5)); PC(22:2(13Z,16Z)/20:5(7Z,9Z,11E,13E,17Z)-3OH(5,6,15)); PC(22:2(13Z,16Z)/22:5(4Z,7Z,10Z,13Z,19Z)-O(16,17)); PC(22:2(13Z,16Z)/22:6(4Z,7Z,10Z,12E,16Z,19Z)-OH(14)); PC(22:2(13Z,16Z)/22:6(4Z,7Z,10Z,13E,15E,19Z)-OH(17)); PC(22:2(13Z,16Z)/22:6(4Z,7Z,11E,13Z,15E,19Z)-2OH(10S,17)); PC(22:2(13Z,16Z)/22:6(4Z,8Z,10Z,13Z,16Z,19Z)-OH(7)); PC(22:2(13Z,16Z)/22:6(5Z,7Z,10Z,13Z,16Z,19Z)-OH(4)); PC(22:2(13Z,16Z)/22:6(5Z,8E,10Z,13Z,15E,19Z)-2OH(7S, 17S)); PC(22:2(13Z,16Z)/5-iso PGF2VI); PC(22:2(13Z,16Z)/6 keto-PGF1alpha); PC(22:2(13Z,16Z)/LTE4); PC(22:2(13Z,16Z)/PGD1); PC(22:2(13Z,16Z)/PGD2); PC(22:2(13Z,16Z)/PGE1); PC(22:2(13Z,16Z)/PGE2); PC(22:2(13Z,16Z)/PGF1alpha); PC(22:2(13Z,16Z)/PGF2alpha); PC(22:2(13Z,16Z)/PGJ2); PC(22:2(13Z,16Z)/TXB2); PC(22:3(10Z,13Z,16Z)/18:1(12Z)-2OH(9,10)); PC(22:3(10Z,13Z,16Z)/18:1(12Z)-O(9S,10R)); PC(22:3(10Z,13Z,16Z)/18:1(9Z)-O(12,13)); PC(22:3(10Z,13Z,16Z)/18:2(10E,12Z)+=O(9)); PC(22:3(10Z,13Z,16Z)/18:2(9Z,11E)+=O(13)); PC(22:3(10Z,13Z,16Z)/18:3(10,12,15)-OH(9)); PC(22:3(10Z,13Z,16Z)/18:3(9,11,15)-OH(13)); PC(22:3(10Z,13Z,16Z)/20:3(5Z,11Z,14Z)-O(8,9)); PC(22:3(10Z,13Z,16Z)/20:3(5Z,8Z,11Z)-O(14R,15S)); PC(22:3(10Z,13Z,16Z)/20:3(5Z,8Z,14Z)-O(11S,12R)); PC(22:3(10Z,13Z,16Z)/20:3(6,8,11)-OH(5)); PC(22:3(10Z,13Z,16Z)/20:3(8Z,11Z,14Z)-2OH(5,6)); PC(22:3(10Z,13Z,16Z)/20:3(8Z,11Z,14Z)-O(5,6)); PC(22:3(10Z,13Z,16Z)/20:4(5E,8Z,12Z,14Z)-OH(11R)); PC(22:3(10Z,13Z,16Z)/20:4(5Z,7E,11Z,14Z)-OH(9)); PC(22:3(10Z,13Z,16Z)/20:4(5Z,8Z,10E,14Z)-OH(12S)); PC(22:3(10Z,13Z,16Z)/20:4(5Z,8Z,11Z,13E)+=O(15)); PC(22:3(10Z,13Z,16Z)/20:4(5Z,8Z,11Z,13E)-OH(15S)); PC(22:3(10Z,13Z,16Z)/20:4(5Z,8Z,11Z,14Z)-OH(16R)); PC(22:3(10Z,13Z,16Z)/20:4(5Z,8Z,11Z,14Z)-OH(17)); PC(22:3(10Z,13Z,16Z)/20:4(5Z,8Z,11Z,14Z)-OH(18R)); PC(22:3(10Z,13Z,16Z)/20:4(5Z,8Z,11Z,14Z)-OH(19S)); PC(22:3(10Z,13Z,16Z)/20:4(5Z,8Z,11Z,14Z)-OH(20)); PC(22:3(10Z,13Z,16Z)/20:4(6E,8Z,11Z,13E)-2OH(5S,15S)); PC(22:3(10Z,13Z,16Z)/20:4(6E,8Z,11Z,14Z)+=O(5)); PC(22:3(10Z,13Z,16Z)/20:4(6E,8Z,11Z,14Z)-OH(5S)); PC(22:3(10Z,13Z,16Z)/20:4(6Z,8E,10E,14Z)-2OH(5S,12R)); PC(22:3(10Z,13Z,16Z)/20:4(7E,9E,11Z,13E)-3OH(5S,6R,15S)); PC(22:3(10Z,13Z,16Z)/20:4(8Z,11Z,14Z,17Z)-2OH(5S,6R)); PC(22:3(10Z,13Z,16Z)/20:5(5Z,8Z,10E,14Z,17Z)-OH(12)); PC(22:3(10Z,13Z,16Z)/20:5(5Z,8Z,11Z,14Z,16E)-OH(18)); PC(22:3(10Z,13Z,16Z)/20:5(5Z,8Z,11Z,14Z,16E)-OH(18R)); PC(22:3(10Z,13Z,16Z)/20:5(6E,8Z,11Z,14Z,17Z)-OH(5)); PC(22:3(10Z,13Z,16Z)/20:5(7Z,9Z,11E,13E,17Z)-3OH(5,6,15)); PC(22:3(10Z,13Z,16Z)/22:5(4Z,7Z,10Z,13Z,19Z)-O(16,17)); PC(22:3(10Z,13Z,16Z)/22:6(4Z,7Z,10Z,12E,16Z,19Z)-OH(14)); PC(22:3(10Z,13Z,16Z)/22:6(4Z,7Z,10Z,13E,15E,19Z)-OH(17)); PC(22:3(10Z,13Z,16Z)/22:6(4Z,7Z,11E,13Z,15E,19Z)-2OH(10S,17)); PC(22:3(10Z,13Z,16Z)/22:6(4Z,8Z,10Z,13Z,16Z,19Z)-OH(7)); PC(22:3(10Z,13Z,16Z)/22:6(5Z,7Z,10Z,13Z,16Z,19Z)-OH(4)); PC(22:3(10Z,13Z,16Z)/22:6(5Z,8E,10Z,13Z,15E,19Z)-2OH(7S, 17S)); PC(22:3(10Z,13Z,16Z)/5-iso PGF2VI); PC(22:3(10Z,13Z,16Z)/6 keto-PGF1alpha); PC(22:3(10Z,13Z,16Z)/LTE4); PC(22:3(10Z,13Z,16Z)/PGD1); PC(22:3(10Z,13Z,16Z)/PGD2); PC(22:3(10Z,13Z,16Z)/PGE1); PC(22:3(10Z,13Z,16Z)/PGE2); PC(22:3(10Z,13Z,16Z)/PGF1alpha); PC(22:3(10Z,13Z,16Z)/PGF2alpha); PC(22:3(10Z,13Z,16Z)/PGJ2); PC(22:3(10Z,13Z,16Z)/TXB2); PC(22:4(7Z,10Z,13Z,16Z)/18:1(12Z)-2OH(9,10)); PC(22:4(7Z,10Z,13Z,16Z)/18:1(12Z)-O(9S,10R)); PC(22:4(7Z,10Z,13Z,16Z)/18:1(9Z)-O(12,13)); PC(22:4(7Z,10Z,13Z,16Z)/18:2(10E,12Z)+=O(9)); PC(22:4(7Z,10Z,13Z,16Z)/18:2(9Z,11E)+=O(13)); PC(22:4(7Z,10Z,13Z,16Z)/18:3(10,12,15)-OH(9)); PC(22:4(7Z,10Z,13Z,16Z)/18:3(9,11,15)-OH(13)); PC(22:4(7Z,10Z,13Z,16Z)/20:3(5Z,11Z,14Z)-O(8,9)); PC(22:4(7Z,10Z,13Z,16Z)/20:3(5Z,8Z,11Z)-O(14R,15S)); PC(22:4(7Z,10Z,13Z,16Z)/20:3(5Z,8Z,14Z)-O(11S,12R)); PC(22:4(7Z,10Z,13Z,16Z)/20:3(6,8,11)-OH(5)); PC(22:4(7Z,10Z,13Z,16Z)/20:3(8Z,11Z,14Z)-2OH(5,6)); PC(22:4(7Z,10Z,13Z,16Z)/20:3(8Z,11Z,14Z)-O(5,6)); PC(22:4(7Z,10Z,13Z,16Z)/20:4(5E,8Z,12Z,14Z)-OH(11R)); PC(22:4(7Z,10Z,13Z,16Z)/20:4(5Z,7E,11Z,14Z)-OH(9)); PC(22:4(7Z,10Z,13Z,16Z)/20:4(5Z,8Z,10E,14Z)-OH(12S)); PC(22:4(7Z,10Z,13Z,16Z)/20:4(5Z,8Z,11Z,13E)+=O(15)); PC(22:4(7Z,10Z,13Z,16Z)/20:4(5Z,8Z,11Z,13E)-OH(15S)); PC(22:4(7Z,10Z,13Z,16Z)/20:4(5Z,8Z,11Z,14Z)-OH(16R)); PC(22:4(7Z,10Z,13Z,16Z)/20:4(5Z,8Z,11Z,14Z)-OH(17)); PC(22:4(7Z,10Z,13Z,16Z)/20:4(5Z,8Z,11Z,14Z)-OH(18R)); PC(22:4(7Z,10Z,13Z,16Z)/20:4(5Z,8Z,11Z,14Z)-OH(19S)); PC(22:4(7Z,10Z,13Z,16Z)/20:4(5Z,8Z,11Z,14Z)-OH(20)); PC(22:4(7Z,10Z,13Z,16Z)/20:4(6E,8Z,11Z,13E)-2OH(5S,15S)); PC(22:4(7Z,10Z,13Z,16Z)/20:4(6E,8Z,11Z,14Z)+=O(5)); PC(22:4(7Z,10Z,13Z,16Z)/20:4(6E,8Z,11Z,14Z)-OH(5S)); PC(22:4(7Z,10Z,13Z,16Z)/20:4(6Z,8E,10E,14Z)-2OH(5S,12R)); PC(22:4(7Z,10Z,13Z,16Z)/20:4(7E,9E,11Z,13E)-3OH(5S,6R,15S)); PC(22:4(7Z,10Z,13Z,16Z)/20:4(8Z,11Z,14Z,17Z)-2OH(5S,6R)); PC(22:4(7Z,10Z,13Z,16Z)/20:5(5Z,8Z,10E,14Z,17Z)-OH(12)); PC(22:4(7Z,10Z,13Z,16Z)/20:5(5Z,8Z,11Z,14Z,16E)-OH(18)); PC(22:4(7Z,10Z,13Z,16Z)/20:5(5Z,8Z,11Z,14Z,16E)-OH(18R)); PC(22:4(7Z,10Z,13Z,16Z)/20:5(6E,8Z,11Z,14Z,17Z)-OH(5)); PC(22:4(7Z,10Z,13Z,16Z)/20:5(7Z,9Z,11E,13E,17Z)-3OH(5,6,15)); PC(22:4(7Z,10Z,13Z,16Z)/22:5(4Z,7Z,10Z,13Z,19Z)-O(16,17)); PC(22:4(7Z,10Z,13Z,16Z)/22:6(4Z,7Z,10Z,12E,16Z,19Z)-OH(14)); PC(22:4(7Z,10Z,13Z,16Z)/22:6(4Z,7Z,10Z,13E,15E,19Z)-OH(17)); PC(22:4(7Z,10Z,13Z,16Z)/22:6(4Z,7Z,11E,13Z,15E,19Z)-2OH(10S,17)); PC(22:4(7Z,10Z,13Z,16Z)/22:6(4Z,8Z,10Z,13Z,16Z,19Z)-OH(7)); PC(22:4(7Z,10Z,13Z,16Z)/22:6(5Z,7Z,10Z,13Z,16Z,19Z)-OH(4)); PC(22:4(7Z,10Z,13Z,16Z)/22:6(5Z,8E,10Z,13Z,15E,19Z)-2OH(7S, 17S)); PC(22:4(7Z,10Z,13Z,16Z)/5-iso PGF2VI); PC(22:4(7Z,10Z,13Z,16Z)/6 keto-PGF1alpha); PC(22:4(7Z,10Z,13Z,16Z)/LTE4); PC(22:4(7Z,10Z,13Z,16Z)/PGD1); PC(22:4(7Z,10Z,13Z,16Z)/PGD2); PC(22:4(7Z,10Z,13Z,16Z)/PGE1); PC(22:4(7Z,10Z,13Z,16Z)/PGE2); PC(22:4(7Z,10Z,13Z,16Z)/PGF1alpha); PC(22:4(7Z,10Z,13Z,16Z)/PGF2alpha); PC(22:4(7Z,10Z,13Z,16Z)/PGJ2); PC(22:4(7Z,10Z,13Z,16Z)/TXB2); PC(22:5(4Z,7Z,10Z,13Z,16Z)/18:1(12Z)-2OH(9,10)); PC(22:5(4Z,7Z,10Z,13Z,16Z)/18:1(12Z)-O(9S,10R)); PC(22:5(4Z,7Z,10Z,13Z,16Z)/18:1(9Z)-O(12,13)); PC(22:5(4Z,7Z,10Z,13Z,16Z)/18:2(10E,12Z)+=O(9)); PC(22:5(4Z,7Z,10Z,13Z,16Z)/18:2(9Z,11E)+=O(13)); PC(22:5(4Z,7Z,10Z,13Z,16Z)/18:3(10,12,15)-OH(9)); PC(22:5(4Z,7Z,10Z,13Z,16Z)/18:3(9,11,15)-OH(13)); PC(22:5(4Z,7Z,10Z,13Z,16Z)/20:3(5Z,11Z,14Z)-O(8,9)); PC(22:5(4Z,7Z,10Z,13Z,16Z)/20:3(5Z,8Z,11Z)-O(14R,15S)); PC(22:5(4Z,7Z,10Z,13Z,16Z)/20:3(5Z,8Z,14Z)-O(11S,12R)); PC(22:5(4Z,7Z,10Z,13Z,16Z)/20:3(6,8,11)-OH(5)); PC(22:5(4Z,7Z,10Z,13Z,16Z)/20:3(8Z,11Z,14Z)-2OH(5,6)); PC(22:5(4Z,7Z,10Z,13Z,16Z)/20:3(8Z,11Z,14Z)-O(5,6)); PC(22:5(4Z,7Z,10Z,13Z,16Z)/20:4(5E,8Z,12Z,14Z)-OH(11R)); PC(22:5(4Z,7Z,10Z,13Z,16Z)/20:4(5Z,7E,11Z,14Z)-OH(9)); PC(22:5(4Z,7Z,10Z,13Z,16Z)/20:4(5Z,8Z,10E,14Z)-OH(12S)); PC(22:5(4Z,7Z,10Z,13Z,16Z)/20:4(5Z,8Z,11Z,13E)+=O(15)); PC(22:5(4Z,7Z,10Z,13Z,16Z)/20:4(5Z,8Z,11Z,13E)-OH(15S)); PC(22:5(4Z,7Z,10Z,13Z,16Z)/20:4(5Z,8Z,11Z,14Z)-OH(16R)); PC(22:5(4Z,7Z,10Z,13Z,16Z)/20:4(5Z,8Z,11Z,14Z)-OH(17)); PC(22:5(4Z,7Z,10Z,13Z,16Z)/20:4(5Z,8Z,11Z,14Z)-OH(18R)); PC(22:5(4Z,7Z,10Z,13Z,16Z)/20:4(5Z,8Z,11Z,14Z)-OH(19S)); PC(22:5(4Z,7Z,10Z,13Z,16Z)/20:4(5Z,8Z,11Z,14Z)-OH(20)); PC(22:5(4Z,7Z,10Z,13Z,16Z)/20:4(6E,8Z,11Z,13E)-2OH(5S,15S)); PC(22:5(4Z,7Z,10Z,13Z,16Z)/20:4(6E,8Z,11Z,14Z)+=O(5)); PC(22:5(4Z,7Z,10Z,13Z,16Z)/20:4(6E,8Z,11Z,14Z)-OH(5S)); PC(22:5(4Z,7Z,10Z,13Z,16Z)/20:4(6Z,8E,10E,14Z)-2OH(5S,12R)); PC(22:5(4Z,7Z,10Z,13Z,16Z)/20:4(7E,9E,11Z,13E)-3OH(5S,6R,15S)); PC(22:5(4Z,7Z,10Z,13Z,16Z)/20:4(8Z,11Z,14Z,17Z)-2OH(5S,6R)); PC(22:5(4Z,7Z,10Z,13Z,16Z)/20:5(5Z,8Z,10E,14Z,17Z)-OH(12)); PC(22:5(4Z,7Z,10Z,13Z,16Z)/20:5(5Z,8Z,11Z,14Z,16E)-OH(18)); PC(22:5(4Z,7Z,10Z,13Z,16Z)/20:5(5Z,8Z,11Z,14Z,16E)-OH(18R)); PC(22:5(4Z,7Z,10Z,13Z,16Z)/20:5(6E,8Z,11Z,14Z,17Z)-OH(5)); PC(22:5(4Z,7Z,10Z,13Z,16Z)/20:5(7Z,9Z,11E,13E,17Z)-3OH(5,6,15)); PC(22:5(4Z,7Z,10Z,13Z,16Z)/22:5(4Z,7Z,10Z,13Z,19Z)-O(16,17)); PC(22:5(4Z,7Z,10Z,13Z,16Z)/22:6(4Z,7Z,10Z,12E,16Z,19Z)-OH(14)); PC(22:5(4Z,7Z,10Z,13Z,16Z)/22:6(4Z,7Z,10Z,13E,15E,19Z)-OH(17)); PC(22:5(4Z,7Z,10Z,13Z,16Z)/22:6(4Z,7Z,11E,13Z,15E,19Z)-2OH(10S,17)); PC(22:5(4Z,7Z,10Z,13Z,16Z)/22:6(4Z,8Z,10Z,13Z,16Z,19Z)-OH(7)); PC(22:5(4Z,7Z,10Z,13Z,16Z)/22:6(5Z,7Z,10Z,13Z,16Z,19Z)-OH(4)); PC(22:5(4Z,7Z,10Z,13Z,16Z)/22:6(5Z,8E,10Z,13Z,15E,19Z)-2OH(7S, 17S)); PC(22:5(4Z,7Z,10Z,13Z,16Z)/5-iso PGF2VI); PC(22:5(4Z,7Z,10Z,13Z,16Z)/6 keto-PGF1alpha); PC(22:5(4Z,7Z,10Z,13Z,16Z)/LTE4); PC(22:5(4Z,7Z,10Z,13Z,16Z)/PGD1); PC(22:5(4Z,7Z,10Z,13Z,16Z)/PGD2); PC(22:5(4Z,7Z,10Z,13Z,16Z)/PGE1); PC(22:5(4Z,7Z,10Z,13Z,16Z)/PGE2); PC(22:5(4Z,7Z,10Z,13Z,16Z)/PGF1alpha); PC(22:5(4Z,7Z,10Z,13Z,16Z)/PGF2alpha); PC(22:5(4Z,7Z,10Z,13Z,16Z)/PGJ2); PC(22:5(4Z,7Z,10Z,13Z,16Z)/TXB2); PC(22:5(4Z,7Z,10Z,13Z,19Z)-O(16,17)/14:0); PC(22:5(4Z,7Z,10Z,13Z,19Z)-O(16,17)/14:1(9Z)); PC(22:5(4Z,7Z,10Z,13Z,19Z)-O(16,17)/15:0); PC(22:5(4Z,7Z,10Z,13Z,19Z)-O(16,17)/16:0); PC(22:5(4Z,7Z,10Z,13Z,19Z)-O(16,17)/16:1(9Z)); PC(22:5(4Z,7Z,10Z,13Z,19Z)-O(16,17)/17:0); PC(22:5(4Z,7Z,10Z,13Z,19Z)-O(16,17)/18:0); PC(22:5(4Z,7Z,10Z,13Z,19Z)-O(16,17)/18:1(11Z)); PC(22:5(4Z,7Z,10Z,13Z,19Z)-O(16,17)/18:1(9Z)); PC(22:5(4Z,7Z,10Z,13Z,19Z)-O(16,17)/18:2(9Z,12Z)); PC(22:5(4Z,7Z,10Z,13Z,19Z)-O(16,17)/18:3(6Z,9Z,12Z)); PC(22:5(4Z,7Z,10Z,13Z,19Z)-O(16,17)/18:3(9Z,12Z,15Z)); PC(22:5(4Z,7Z,10Z,13Z,19Z)-O(16,17)/18:4(6Z,9Z,12Z,15Z)); PC(22:5(4Z,7Z,10Z,13Z,19Z)-O(16,17)/20:0); PC(22:5(4Z,7Z,10Z,13Z,19Z)-O(16,17)/20:1(11Z)); PC(22:5(4Z,7Z,10Z,13Z,19Z)-O(16,17)/20:2(11Z,14Z)); PC(22:5(4Z,7Z,10Z,13Z,19Z)-O(16,17)/20:3(5Z,8Z,11Z)); PC(22:5(4Z,7Z,10Z,13Z,19Z)-O(16,17)/20:3(8Z,11Z,14Z)); PC(22:5(4Z,7Z,10Z,13Z,19Z)-O(16,17)/20:4(5Z,8Z,11Z,14Z)); PC(22:5(4Z,7Z,10Z,13Z,19Z)-O(16,17)/20:4(8Z,11Z,14Z,17Z)); PC(22:5(4Z,7Z,10Z,13Z,19Z)-O(16,17)/20:5(5Z,8Z,11Z,14Z,17Z)); PC(22:5(4Z,7Z,10Z,13Z,19Z)-O(16,17)/22:0); PC(22:5(4Z,7Z,10Z,13Z,19Z)-O(16,17)/22:1(13Z)); PC(22:5(4Z,7Z,10Z,13Z,19Z)-O(16,17)/22:2(13Z,16Z)); PC(22:5(4Z,7Z,10Z,13Z,19Z)-O(16,17)/22:3(10Z,13Z,16Z)); PC(22:5(4Z,7Z,10Z,13Z,19Z)-O(16,17)/22:4(7Z,10Z,13Z,16Z)); PC(22:5(4Z,7Z,10Z,13Z,19Z)-O(16,17)/22:5(4Z,7Z,10Z,13Z,16Z)); PC(22:5(4Z,7Z,10Z,13Z,19Z)-O(16,17)/22:5(7Z,10Z,13Z,16Z,19Z)); PC(22:5(4Z,7Z,10Z,13Z,19Z)-O(16,17)/22:6(4Z,7Z,10Z,13Z,16Z,19Z)); PC(22:5(4Z,7Z,10Z,13Z,19Z)-O(16,17)/24:0); PC(22:5(4Z,7Z,10Z,13Z,19Z)-O(16,17)/24:1(15Z)); PC(22:5(4Z,7Z,10Z,13Z,19Z)-O(16,17)/2:0); PC(22:5(4Z,7Z,10Z,13Z,19Z)-O(16,17)/DiMe(11,3)); PC(22:5(4Z,7Z,10Z,13Z,19Z)-O(16,17)/DiMe(11,5)); PC(22:5(4Z,7Z,10Z,13Z,19Z)-O(16,17)/DiMe(13,5)); PC(22:5(4Z,7Z,10Z,13Z,19Z)-O(16,17)/DiMe(9,3)); PC(22:5(4Z,7Z,10Z,13Z,19Z)-O(16,17)/DiMe(9,5)); PC(22:5(4Z,7Z,10Z,13Z,19Z)-O(16,17)/P-16:0); PC(22:5(4Z,7Z,10Z,13Z,19Z)-O(16,17)/P-18:0); PC(22:5(4Z,7Z,10Z,13Z,19Z)-O(16,17)/P-18:1(11Z)); PC(22:5(4Z,7Z,10Z,13Z,19Z)-O(16,17)/P-18:1(9Z)); PC(22:5(7Z,10Z,13Z,16Z,19Z)/18:1(12Z)-2OH(9,10)); PC(22:5(7Z,10Z,13Z,16Z,19Z)/18:1(12Z)-O(9S,10R)); PC(22:5(7Z,10Z,13Z,16Z,19Z)/18:1(9Z)-O(12,13)); PC(22:5(7Z,10Z,13Z,16Z,19Z)/18:2(10E,12Z)+=O(9)); PC(22:5(7Z,10Z,13Z,16Z,19Z)/18:2(9Z,11E)+=O(13)); PC(22:5(7Z,10Z,13Z,16Z,19Z)/18:3(10,12,15)-OH(9)); PC(22:5(7Z,10Z,13Z,16Z,19Z)/18:3(9,11,15)-OH(13)); PC(22:5(7Z,10Z,13Z,16Z,19Z)/20:3(5Z,11Z,14Z)-O(8,9)); PC(22:5(7Z,10Z,13Z,16Z,19Z)/20:3(5Z,8Z,11Z)-O(14R,15S)); PC(22:5(7Z,10Z,13Z,16Z,19Z)/20:3(5Z,8Z,14Z)-O(11S,12R)); PC(22:5(7Z,10Z,13Z,16Z,19Z)/20:3(6,8,11)-OH(5)); PC(22:5(7Z,10Z,13Z,16Z,19Z)/20:3(8Z,11Z,14Z)-2OH(5,6)); PC(22:5(7Z,10Z,13Z,16Z,19Z)/20:3(8Z,11Z,14Z)-O(5,6)); PC(22:5(7Z,10Z,13Z,16Z,19Z)/20:4(5E,8Z,12Z,14Z)-OH(11R)); PC(22:5(7Z,10Z,13Z,16Z,19Z)/20:4(5Z,7E,11Z,14Z)-OH(9)); PC(22:5(7Z,10Z,13Z,16Z,19Z)/20:4(5Z,8Z,10E,14Z)-OH(12S)); PC(22:5(7Z,10Z,13Z,16Z,19Z)/20:4(5Z,8Z,11Z,13E)+=O(15)); PC(22:5(7Z,10Z,13Z,16Z,19Z)/20:4(5Z,8Z,11Z,13E)-OH(15S)); PC(22:5(7Z,10Z,13Z,16Z,19Z)/20:4(5Z,8Z,11Z,14Z)-OH(16R)); PC(22:5(7Z,10Z,13Z,16Z,19Z)/20:4(5Z,8Z,11Z,14Z)-OH(17)); PC(22:5(7Z,10Z,13Z,16Z,19Z)/20:4(5Z,8Z,11Z,14Z)-OH(18R)); PC(22:5(7Z,10Z,13Z,16Z,19Z)/20:4(5Z,8Z,11Z,14Z)-OH(19S)); PC(22:5(7Z,10Z,13Z,16Z,19Z)/20:4(5Z,8Z,11Z,14Z)-OH(20)); PC(22:5(7Z,10Z,13Z,16Z,19Z)/20:4(6E,8Z,11Z,13E)-2OH(5S,15S)); PC(22:5(7Z,10Z,13Z,16Z,19Z)/20:4(6E,8Z,11Z,14Z)+=O(5)); PC(22:5(7Z,10Z,13Z,16Z,19Z)/20:4(6E,8Z,11Z,14Z)-OH(5S)); PC(22:5(7Z,10Z,13Z,16Z,19Z)/20:4(6Z,8E,10E,14Z)-2OH(5S,12R)); PC(22:5(7Z,10Z,13Z,16Z,19Z)/20:4(7E,9E,11Z,13E)-3OH(5S,6R,15S)); PC(22:5(7Z,10Z,13Z,16Z,19Z)/20:4(8Z,11Z,14Z,17Z)-2OH(5S,6R)); PC(22:5(7Z,10Z,13Z,16Z,19Z)/20:5(5Z,8Z,10E,14Z,17Z)-OH(12)); PC(22:5(7Z,10Z,13Z,16Z,19Z)/20:5(5Z,8Z,11Z,14Z,16E)-OH(18)); PC(22:5(7Z,10Z,13Z,16Z,19Z)/20:5(5Z,8Z,11Z,14Z,16E)-OH(18R)); PC(22:5(7Z,10Z,13Z,16Z,19Z)/20:5(6E,8Z,11Z,14Z,17Z)-OH(5)); PC(22:5(7Z,10Z,13Z,16Z,19Z)/20:5(7Z,9Z,11E,13E,17Z)-3OH(5,6,15)); PC(22:5(7Z,10Z,13Z,16Z,19Z)/22:5(4Z,7Z,10Z,13Z,19Z)-O(16,17)); PC(22:5(7Z,10Z,13Z,16Z,19Z)/22:6(4Z,7Z,10Z,12E,16Z,19Z)-OH(14)); PC(22:5(7Z,10Z,13Z,16Z,19Z)/22:6(4Z,7Z,10Z,13E,15E,19Z)-OH(17)); PC(22:5(7Z,10Z,13Z,16Z,19Z)/22:6(4Z,7Z,11E,13Z,15E,19Z)-2OH(10S,17)); PC(22:5(7Z,10Z,13Z,16Z,19Z)/22:6(4Z,8Z,10Z,13Z,16Z,19Z)-OH(7)); PC(22:5(7Z,10Z,13Z,16Z,19Z)/22:6(5Z,7Z,10Z,13Z,16Z,19Z)-OH(4)); PC(22:5(7Z,10Z,13Z,16Z,19Z)/22:6(5Z,8E,10Z,13Z,15E,19Z)-2OH(7S, 17S)); PC(22:5(7Z,10Z,13Z,16Z,19Z)/5-iso PGF2VI); PC(22:5(7Z,10Z,13Z,16Z,19Z)/6 keto-PGF1alpha); PC(22:5(7Z,10Z,13Z,16Z,19Z)/LTE4); PC(22:5(7Z,10Z,13Z,16Z,19Z)/PGD1); PC(22:5(7Z,10Z,13Z,16Z,19Z)/PGD2); PC(22:5(7Z,10Z,13Z,16Z,19Z)/PGE1); PC(22:5(7Z,10Z,13Z,16Z,19Z)/PGE2); PC(22:5(7Z,10Z,13Z,16Z,19Z)/PGF1alpha); PC(22:5(7Z,10Z,13Z,16Z,19Z)/PGF2alpha); PC(22:5(7Z,10Z,13Z,16Z,19Z)/PGJ2); PC(22:5(7Z,10Z,13Z,16Z,19Z)/TXB2); PC(22:6(4Z,7Z,10Z,12E,16Z,19Z)-OH(14)/14:0); PC(22:6(4Z,7Z,10Z,12E,16Z,19Z)-OH(14)/14:1(9Z)); PC(22:6(4Z,7Z,10Z,12E,16Z,19Z)-OH(14)/15:0); PC(22:6(4Z,7Z,10Z,12E,16Z,19Z)-OH(14)/16:0); PC(22:6(4Z,7Z,10Z,12E,16Z,19Z)-OH(14)/16:1(9Z)); PC(22:6(4Z,7Z,10Z,12E,16Z,19Z)-OH(14)/17:0); PC(22:6(4Z,7Z,10Z,12E,16Z,19Z)-OH(14)/18:0); PC(22:6(4Z,7Z,10Z,12E,16Z,19Z)-OH(14)/18:1(11Z)); PC(22:6(4Z,7Z,10Z,12E,16Z,19Z)-OH(14)/18:1(9Z)); PC(22:6(4Z,7Z,10Z,12E,16Z,19Z)-OH(14)/18:2(9Z,12Z)); PC(22:6(4Z,7Z,10Z,12E,16Z,19Z)-OH(14)/18:3(6Z,9Z,12Z)); PC(22:6(4Z,7Z,10Z,12E,16Z,19Z)-OH(14)/18:3(9Z,12Z,15Z)); PC(22:6(4Z,7Z,10Z,12E,16Z,19Z)-OH(14)/18:4(6Z,9Z,12Z,15Z)); PC(22:6(4Z,7Z,10Z,12E,16Z,19Z)-OH(14)/20:0); PC(22:6(4Z,7Z,10Z,12E,16Z,19Z)-OH(14)/20:1(11Z)); PC(22:6(4Z,7Z,10Z,12E,16Z,19Z)-OH(14)/20:2(11Z,14Z)); PC(22:6(4Z,7Z,10Z,12E,16Z,19Z)-OH(14)/20:3(5Z,8Z,11Z)); PC(22:6(4Z,7Z,10Z,12E,16Z,19Z)-OH(14)/20:3(8Z,11Z,14Z)); PC(22:6(4Z,7Z,10Z,12E,16Z,19Z)-OH(14)/20:4(5Z,8Z,11Z,14Z)); PC(22:6(4Z,7Z,10Z,12E,16Z,19Z)-OH(14)/20:4(8Z,11Z,14Z,17Z)); PC(22:6(4Z,7Z,10Z,12E,16Z,19Z)-OH(14)/20:5(5Z,8Z,11Z,14Z,17Z)); PC(22:6(4Z,7Z,10Z,12E,16Z,19Z)-OH(14)/22:0); PC(22:6(4Z,7Z,10Z,12E,16Z,19Z)-OH(14)/22:1(13Z)); PC(22:6(4Z,7Z,10Z,12E,16Z,19Z)-OH(14)/22:2(13Z,16Z)); PC(22:6(4Z,7Z,10Z,12E,16Z,19Z)-OH(14)/22:3(10Z,13Z,16Z)); PC(22:6(4Z,7Z,10Z,12E,16Z,19Z)-OH(14)/22:4(7Z,10Z,13Z,16Z)); PC(22:6(4Z,7Z,10Z,12E,16Z,19Z)-OH(14)/22:5(4Z,7Z,10Z,13Z,16Z)); PC(22:6(4Z,7Z,10Z,12E,16Z,19Z)-OH(14)/22:5(7Z,10Z,13Z,16Z,19Z)); PC(22:6(4Z,7Z,10Z,12E,16Z,19Z)-OH(14)/22:6(4Z,7Z,10Z,13Z,16Z,19Z)); PC(22:6(4Z,7Z,10Z,12E,16Z,19Z)-OH(14)/24:0); PC(22:6(4Z,7Z,10Z,12E,16Z,19Z)-OH(14)/24:1(15Z)); PC(22:6(4Z,7Z,10Z,12E,16Z,19Z)-OH(14)/2:0); PC(22:6(4Z,7Z,10Z,12E,16Z,19Z)-OH(14)/DiMe(11,3)); PC(22:6(4Z,7Z,10Z,12E,16Z,19Z)-OH(14)/DiMe(13,5)); PC(22:6(4Z,7Z,10Z,12E,16Z,19Z)-OH(14)/DiMe(9,3)); PC(22:6(4Z,7Z,10Z,12E,16Z,19Z)-OH(14)/DiMe(9,5)); PC(22:6(4Z,7Z,10Z,12E,16Z,19Z)-OH(14)/P-16:0); PC(22:6(4Z,7Z,10Z,12E,16Z,19Z)-OH(14)/P-18:0); PC(22:6(4Z,7Z,10Z,12E,16Z,19Z)-OH(14)/P-18:1(11Z)); PC(22:6(4Z,7Z,10Z,12E,16Z,19Z)-OH(14)/P-18:1(9Z)); PC(22:6(4Z,7Z,10Z,13E,15E,19Z)-OH(17)/14:0); PC(22:6(4Z,7Z,10Z,13E,15E,19Z)-OH(17)/14:1(9Z)); PC(22:6(4Z,7Z,10Z,13E,15E,19Z)-OH(17)/15:0); PC(22:6(4Z,7Z,10Z,13E,15E,19Z)-OH(17)/16:0); PC(22:6(4Z,7Z,10Z,13E,15E,19Z)-OH(17)/16:1(9Z)); PC(22:6(4Z,7Z,10Z,13E,15E,19Z)-OH(17)/17:0); PC(22:6(4Z,7Z,10Z,13E,15E,19Z)-OH(17)/18:0); PC(22:6(4Z,7Z,10Z,13E,15E,19Z)-OH(17)/18:1(11Z)); PC(22:6(4Z,7Z,10Z,13E,15E,19Z)-OH(17)/18:1(9Z)); PC(22:6(4Z,7Z,10Z,13E,15E,19Z)-OH(17)/18:2(9Z,12Z)); PC(22:6(4Z,7Z,10Z,13E,15E,19Z)-OH(17)/18:3(6Z,9Z,12Z)); PC(22:6(4Z,7Z,10Z,13E,15E,19Z)-OH(17)/18:3(9Z,12Z,15Z)); PC(22:6(4Z,7Z,10Z,13E,15E,19Z)-OH(17)/18:4(6Z,9Z,12Z,15Z)); PC(22:6(4Z,7Z,10Z,13E,15E,19Z)-OH(17)/20:0); PC(22:6(4Z,7Z,10Z,13E,15E,19Z)-OH(17)/20:1(11Z)); PC(22:6(4Z,7Z,10Z,13E,15E,19Z)-OH(17)/20:2(11Z,14Z)); PC(22:6(4Z,7Z,10Z,13E,15E,19Z)-OH(17)/20:3(5Z,8Z,11Z)); PC(22:6(4Z,7Z,10Z,13E,15E,19Z)-OH(17)/20:3(8Z,11Z,14Z)); PC(22:6(4Z,7Z,10Z,13E,15E,19Z)-OH(17)/20:4(5Z,8Z,11Z,14Z)); PC(22:6(4Z,7Z,10Z,13E,15E,19Z)-OH(17)/20:4(8Z,11Z,14Z,17Z)); PC(22:6(4Z,7Z,10Z,13E,15E,19Z)-OH(17)/20:5(5Z,8Z,11Z,14Z,17Z)); PC(22:6(4Z,7Z,10Z,13E,15E,19Z)-OH(17)/22:0); PC(22:6(4Z,7Z,10Z,13E,15E,19Z)-OH(17)/22:1(13Z)); PC(22:6(4Z,7Z,10Z,13E,15E,19Z)-OH(17)/22:2(13Z,16Z)); PC(22:6(4Z,7Z,10Z,13E,15E,19Z)-OH(17)/22:3(10Z,13Z,16Z)); PC(22:6(4Z,7Z,10Z,13E,15E,19Z)-OH(17)/22:4(7Z,10Z,13Z,16Z)); PC(22:6(4Z,7Z,10Z,13E,15E,19Z)-OH(17)/22:5(4Z,7Z,10Z,13Z,16Z)); PC(22:6(4Z,7Z,10Z,13E,15E,19Z)-OH(17)/22:5(7Z,10Z,13Z,16Z,19Z)); PC(22:6(4Z,7Z,10Z,13E,15E,19Z)-OH(17)/22:6(4Z,7Z,10Z,13Z,16Z,19Z)); PC(22:6(4Z,7Z,10Z,13E,15E,19Z)-OH(17)/24:0); PC(22:6(4Z,7Z,10Z,13E,15E,19Z)-OH(17)/24:1(15Z)); PC(22:6(4Z,7Z,10Z,13E,15E,19Z)-OH(17)/2:0); PC(22:6(4Z,7Z,10Z,13E,15E,19Z)-OH(17)/DiMe(11,3)); PC(22:6(4Z,7Z,10Z,13E,15E,19Z)-OH(17)/DiMe(11,5)); PC(22:6(4Z,7Z,10Z,13E,15E,19Z)-OH(17)/DiMe(13,5)); PC(22:6(4Z,7Z,10Z,13E,15E,19Z)-OH(17)/DiMe(9,3)); PC(22:6(4Z,7Z,10Z,13E,15E,19Z)-OH(17)/DiMe(9,5)); PC(22:6(4Z,7Z,10Z,13E,15E,19Z)-OH(17)/P-16:0); PC(22:6(4Z,7Z,10Z,13E,15E,19Z)-OH(17)/P-18:0); PC(22:6(4Z,7Z,10Z,13E,15E,19Z)-OH(17)/P-18:1(11Z)); PC(22:6(4Z,7Z,10Z,13E,15E,19Z)-OH(17)/P-18:1(9Z)); PC(22:6(4Z,7Z,10Z,13Z,16Z,19Z)/18:1(12Z)-2OH(9,10)); PC(22:6(4Z,7Z,10Z,13Z,16Z,19Z)/18:1(12Z)-O(9S,10R)); PC(22:6(4Z,7Z,10Z,13Z,16Z,19Z)/18:1(9Z)-O(12,13)); PC(22:6(4Z,7Z,10Z,13Z,16Z,19Z)/18:2(10E,12Z)+=O(9)); PC(22:6(4Z,7Z,10Z,13Z,16Z,19Z)/18:2(9Z,11E)+=O(13)); PC(22:6(4Z,7Z,10Z,13Z,16Z,19Z)/18:3(10,12,15)-OH(9)); PC(22:6(4Z,7Z,10Z,13Z,16Z,19Z)/18:3(9,11,15)-OH(13)); PC(22:6(4Z,7Z,10Z,13Z,16Z,19Z)/20:3(5Z,11Z,14Z)-O(8,9)); PC(22:6(4Z,7Z,10Z,13Z,16Z,19Z)/20:3(5Z,8Z,11Z)-O(14R,15S)); PC(22:6(4Z,7Z,10Z,13Z,16Z,19Z)/20:3(5Z,8Z,14Z)-O(11S,12R)); PC(22:6(4Z,7Z,10Z,13Z,16Z,19Z)/20:3(6,8,11)-OH(5)); PC(22:6(4Z,7Z,10Z,13Z,16Z,19Z)/20:3(8Z,11Z,14Z)-2OH(5,6)); PC(22:6(4Z,7Z,10Z,13Z,16Z,19Z)/20:3(8Z,11Z,14Z)-O(5,6)); PC(22:6(4Z,7Z,10Z,13Z,16Z,19Z)/20:4(5E,8Z,12Z,14Z)-OH(11R)); PC(22:6(4Z,7Z,10Z,13Z,16Z,19Z)/20:4(5Z,7E,11Z,14Z)-OH(9)); PC(22:6(4Z,7Z,10Z,13Z,16Z,19Z)/20:4(5Z,8Z,10E,14Z)-OH(12S)); PC(22:6(4Z,7Z,10Z,13Z,16Z,19Z)/20:4(5Z,8Z,11Z,13E)+=O(15)); PC(22:6(4Z,7Z,10Z,13Z,16Z,19Z)/20:4(5Z,8Z,11Z,13E)-OH(15S)); PC(22:6(4Z,7Z,10Z,13Z,16Z,19Z)/20:4(5Z,8Z,11Z,14Z)-OH(16R)); PC(22:6(4Z,7Z,10Z,13Z,16Z,19Z)/20:4(5Z,8Z,11Z,14Z)-OH(17)); PC(22:6(4Z,7Z,10Z,13Z,16Z,19Z)/20:4(5Z,8Z,11Z,14Z)-OH(18R)); PC(22:6(4Z,7Z,10Z,13Z,16Z,19Z)/20:4(5Z,8Z,11Z,14Z)-OH(19S))